Pathway: Homologous recombination - Anaeromyxobacter dehalogenans 2CP-C
KEGG pathway ade03440
Organism: Anaeromyxobacter dehalogenans 2CP-C (Prokaryotes > Bacteria > Myxococcota > Anaeromyxobacter)
Derived from the reference map by orthology, which does not show that the pathway is active here.
Class: Genetic Information Processing > Replication and repair

[Genes]
  Adeh_2536: exonuclease RecJ [K07462; EC 3.1.-.-]
  Adeh_3808: single-strand binding protein [K03111]
  Adeh_0003: DNA replication and repair protein RecF [K03629]
  Adeh_1303: DNA replication and repair protein RecO [K03584]
  Adeh_3635: recombination protein RecR [K06187]
  Adeh_3617: recA protein [K03553]
  Adeh_3964: RecA protein [K03553]
  Adeh_1310: DNA polymerase I [K02335; EC 2.7.7.7]
  Adeh_0952: Holliday junction DNA helicase subunit RuvA [K03550]
  Adeh_0953: Holliday junction DNA helicase RuvB [K03551; EC 5.6.2.4]
  Adeh_0951: crossover junction endodeoxyribonuclease RuvC [K01159; EC 3.1.21.10]
  Adeh_1727: ATP-dependent DNA helicase RecG [K03655; EC 5.6.2.4]
  Adeh_3445: DNA polymerase III, alpha subunit [K02337; EC 2.7.7.7]
  Adeh_0002: DNA polymerase III, beta subunit [K02338; EC 2.7.7.7]
  Adeh_3637: DNA polymerase III, tau subunit [K02343; EC 2.7.7.7]
  Adeh_1313: DNA polymerase III, delta [K02340; EC 2.7.7.7]
  Adeh_1312: DNA polymerase III, delta prime subunit [K02341; EC 2.7.7.7]
  Adeh_0768: Exonuclease [K02342; EC 2.7.7.7]
  Adeh_3694: Exonuclease [K02342; EC 2.7.7.7]
  Adeh_0727: replication restart DNA helicase PriA [K04066; EC 5.6.2.4]
